Lactobacillus gasseri SJ-9E-US (Tjmoutinho/Lactobacillus): Cysteine and methionine metabolism
Organism: Lactobacillus gasseri
4 reactions and 6 genes.
The model file names no subsystems; reactions are grouped by the subsystem or pathway that their identifiers have in BiGG, VMH, KEGG or MetaCyc, so a group may be only a fragment of its pathway.

1. Methylthioadenosine methylthioribohydrolase, EC 3.2.2.16, 3.2.2.9
   H2O + 5-Methylthioadenosine <-> Adenine + 5-Methylthio-D-ribose  (cytosol)
   Genes: 575603_._3_._peg_._615 and 575603_._3_._peg_._615

2. S-Adenosyl-L-homocysteine homocysteinylribohydrolase, EC 3.2.2.9
   H2O + S-Adenosyl-homocysteine <-> Adenine + S-Ribosylhomocysteine  (cytosol)
   Genes: 575603_._3_._peg_._615 and 575603_._3_._peg_._615

3. ATP:L-methionine S-adenosyltransferase, EC 2.5.1.6
   H2O + ATP + L-Methionine -> Phosphate + PPi + S-Adenosyl-L-methionine + H+  (cytosol)
   Genes: 575603_._3_._peg_._1

4. 3-Mercaptolactate:NAD+ oxidoreductase, EC 1.1.1.27
   NAD + 3-Mercaptolactate <-> NADH + H+ + Mercaptopyruvate  (cytosol)
   Genes: 575603_._3_._peg_._1116 or 575603_._3_._peg_._1413 or 575603_._3_._peg_._267 or 575603_._3_._peg_._919